Cardiolipin Biosynthesis CL(15:0/19:0/20:0/20:0) (PW223734)

Organism: Homo sapiens
Category: Metabolic

Reactions among these elements:
1. Dihydroxyacetone phosphate + NADH => Glycerol 3-phosphate + NAD; catalysed by Glycerol-3-phosphate dehydrogenase [NAD(+)], cytoplasmic (GPD1)
2. CDP-DG(15:0/15:0) + Glycerol 3-phosphate => PGP(15:0/15:0) + Cytidine monophosphate; catalysed by CDP-diacylglycerol--glycerol-3-phosphate 3-phosphatidyltransferase, mitochondrial

Proteins:
Glycerol-3-phosphate dehydrogenase [NAD(+)], cytoplasmic (GPD1, P21695); 1-Acyl-sn-glycerol-3-phosphate acyltransferase epsilon (AGPAT5, Q9NUQ2); Phosphatidate cytidylyltransferase 2 (CDS2, O95674); CDP-diacylglycerol--glycerol-3-phosphate 3-phosphatidyltransferase, mitochondrial (PGS1, Q32NB8); Phosphatidylglycerophosphatase and protein-tyrosine phosphatase 1 (PTPMT1, Q8WUK0); Cardiolipin synthase (CRLS1, Q9UJA2); Glycerol-3-phosphate acyltransferase

Genes in the diagram:
GPAM

Metabolites:
CDP-DG(15:0/15:0); Coenzyme A; Cytidine monophosphate; Cytidine triphosphate; Dihydroxyacetone phosphate; Glycerol 3-phosphate; Hydrogen Ion; LysoPA(15:0/0:0); NAD; NADH; Oleoyl-CoA; PA(15:0/15:0); PG(16:0/16:0); PGP(15:0/15:0); Phosphate; Pyrophosphate; Tetradecanoyl-CoA ; Water

Description:
Cardiolipin (CL) is an important component of the inner mitochondrial membrane where it constitutes about 20% of the total lipid composition. It is essential for the optimal function of numerous enzymes that are involved in mitochondrial energy metabolism (Wikipedia). Cardiolipin biosynthesis occurs mainly in the mitochondria, but there also exists an alternative synthesis route for CDP-diacylglycerol that takes place in the endoplasmic reticulum. This second route may supplement this pathway. All membrane-localized enzymes are coloured dark green in the image. First, dihydroxyacetone phosphate (or glycerone phosphate) from glycolysis is used by the cytosolic enzyme glycerol-3-phosphate dehydrogenase [NAD(+)] to synthesize sn-glycerol 3-phosphate. Second, the mitochondrial outer membrane enzyme glycerol-3-phosphate acyltransferase esterifies an acyl-group to the sn-1 position of sn-glycerol 3-phosphate to form 1-acyl-sn-glycerol 3-phosphate (lysophosphatidic acid or LPA). Third, the enzyme 1-acyl-sn-glycerol-3-phosphate acyltransferase converts LPA into phosphatidic acid (PA or 1,2-diacyl-sn-glycerol 3-phosphate) by esterifying an acyl-group to the sn-2 position of the glycerol backbone. PA is then transferred to the inner mitochondrial membrane to continue cardiolipin synthesis. Fourth, magnesium-dependent phosphatidate cytidylyltransferase catalyzes the conversion of PA into CDP-diacylglycerol. Fifth, CDP-diacylglycerol--glycerol-3-phosphate 3-phosphatidyltransferase synthesizes phosphatidylglycerophosphate (PGP). Sixth, phosphatidylglycerophosphatase and protein-tyrosine phosphatase dephosphorylates PGP to form phosphatidylglycerol (PG). Last, cardiolipin synthase catalyzes the synthesis of cardiolipin by transferring a phosphatidyl group from a second CDP-diacylglycerol to PG. It requires a divalent metal cation cofactor.

References:
PMID 16678169, PMID 21173190, PMID 22409430, PMID 16460752